One subsystem of Path2Models BMID000000142752, a genome-scale metabolic model of Chlamydia trachomatis serovar G (strain G/9301): 10 reactions and 10 genes.
The model assigns no subsystems; reactions are grouped by the KEGG pathway of their KEGG reaction, so a group may be only a fragment of its pathway. Arrows are two-way because the pipeline did not curate directions.

1. ATP:FMN adenylyltransferase, EC 2.7.7.2
   H(+) + ATP + flavin mononucleotide ⇌ diphosphate(3-) + FAD  (intracellular)
   Genes: CTG9301_00480 or MetaCyc_GJU4_97_MONOMER

2. GTP 7,8-8,9-dihydrolase (diphosphate-forming), EC 3.5.4.25
   3 H2O + GTP ⇌ 2 H(+) + diphosphate(3-) + formate + 2,5-diamino-4-hydroxy-6-(5-phosphonatoribosylamino)pyrimidine(3-)  (intracellular)
   Genes: CTG9301_03880 or MetaCyc_GJU4_772_MONOMER

3. 2,5-Diamino-6-hydroxy-4-(5-phosphoribosylamino)-pyrimidine 2-aminohydrolase, EC 3.5.4.26
   H(+) + H2O + 2,5-diamino-4-hydroxy-6-(5-phosphonatoribosylamino)pyrimidine(3-) ⇌ NH4(+) + 5-amino-6-(5-phospho-D-ribosylamino)uracil  (intracellular)
   Genes: CTG9301_03875 or MetaCyc_GJU4_771_MONOMER

4. 5-amino-6-(5-phosphoribitylamino)uracil:NADP+ 1'-oxidoreductase, EC 1.1.1.193
   H(+) + 5-amino-6-(5-phospho-D-ribosylamino)uracil + NADPH ⇌ 5-amino-6-(5-phospho-D-ribitylamino)uracil + NADP(+)  (intracellular)
   Genes: CTG9301_03875 or MetaCyc_GJU4_771_MONOMER

5. R07280, EC 3.1.3.-
   5-amino-6-(D-ribitylamino)uracil + phosphate ⇌ 5-amino-6-(5-phospho-D-ribitylamino)uracil + H2O  (intracellular)

6. D-ribulose 5-phosphate formate-lyase (L-3,4-dihydroxybutan-2-one 4-phosphate-forming), EC 4.1.99.12
   H(+) + 1-deoxy-L-glycero-tetrulose 4-phosphate + formate ⇌ D-ribulose 5-phosphate(2-)  (intracellular)
   Genes: CTG9301_03880 or MetaCyc_GJU4_772_MONOMER

7. ATP:riboflavin 5'-phosphotransferase, EC 2.7.1.26
   H(+) + flavin mononucleotide + ADP ⇌ riboflavin + ATP  (intracellular)
   Genes: CTG9301_00480 or MetaCyc_GJU4_97_MONOMER

8. 6,7-Dimethyl-8-(1-D-ribityl)lumazine:6,7-dimethyl-8-(1-D-ribityl)lumazine 2,3-butanediyltransferase, EC 2.5.1.9
   H(+) + riboflavin + 5-amino-6-(D-ribitylamino)uracil ⇌ H(+) + 2 6,7-dimethyl-8-(1-D-ribityl)lumazine  (intracellular)
   Genes: CTG9301_02100 or MetaCyc_GJU4_427_MONOMER

9. 5-amino-6-(D-ribitylamino)uracil butanedionetransferase, EC 2.5.1.78, 2.5.1.9
   H(+) + 6,7-dimethyl-8-(1-D-ribityl)lumazine + 2 H2O + phosphate ⇌ H(+) + 1-deoxy-L-glycero-tetrulose 4-phosphate + 5-amino-6-(D-ribitylamino)uracil  (intracellular)
   Genes: CTG9301_03885 or MetaCyc_GJU4_773_MONOMER

10. CTP:riboflavin 5'-phosphotransferase, EC 2.7.1.161
   H(+) + CDP + flavin mononucleotide ⇌ riboflavin + CTP(3-)  (intracellular)
   Genes: CTG9301_00480

Subsystem: Riboflavin metabolism